The Consensus Genome-Scale Metabolic Model of Yeast (hongzhonglu/digital_cell_course): Thiamine metabolism
Organism: Saccharomyces cerevisiae S288C
10 reactions and 7 genes.

- 5'-phosphoribosyl-5-aminoimidazole → 4-amino-5-hydroxymethyl-2-methylpyrimidine + glycolaldehyde + H+ + phosphate in the cytoplasm. 4-amino-5-hydroxymethyl-2-methylpyrimidine synthetase, encoded by THI5 [YFL058W]. MetaNetX MNXR95632. model.S(601,2491) curated (PR #222)
- 4-amino-5-hydroxymethyl-2-methylpyrimidine + ATP → 4-amino-2-methyl-5-phosphomethylpyrimidine + ADP + H+ in the cytoplasm. hydroxymethylpyrimidine kinase (ATP) (EC 2.7.1.49, 2.7.4.7), encoded by THI20 [YOL055C] or THI21 [YPL258C] or THI22 [YPR121W]. KEGG R03471; MetaNetX MNXR100664.
- 4-amino-2-methyl-5-phosphomethylpyrimidine + ATP → 4-amino-2-methyl-5-diphosphomethylpyrimidine + ADP in the cytoplasm. phosphomethylpyrimidine kinase (EC 2.7.1.49, 2.7.4.7), encoded by THI20 [YOL055C] or THI21 [YPL258C] or THI22 [YPR121W]. PMID 10383756. KEGG R04509; MetaNetX MNXR103045.
- 4-amino-2-methyl-5-diphosphomethylpyrimidine + 4-methyl-5-(2-phosphonooxyethyl)thiazole + H+ → diphosphate + TMP in the cytoplasm. thiamine-phosphate diphosphorylase (EC 2.5.1.3, 2.7.1.50), encoded by THI6 [YPL214C]. KEGG R03223; MetaNetX MNXR104908.
- H2O + TMP → phosphate + thiamine in the cytoplasm. thiamin phosphatase, encoded by DIA3 [YDL024C]. KEGG R02135; MetaNetX MNXR104823.
- H2O + thiamine → 4-amino-5-hydroxymethyl-2-methylpyrimidine + 5-(2-hydroxyethyl)-4-methylthiazole + H+ in the cytoplasm. thiaminase, no gene assigned. KEGG R02133; MetaNetX MNXR104901.
- ATP + TMP → ADP + TDP in the cytoplasm. thiamine-phosphate kinase, no gene assigned. KEGG R00617; MetaNetX MNXR104907.
- H+ + L-cysteine + L-glycine + O-acetyl-L-homoserine + ribose-5-phosphate → 4-methyl-5-(2-phosphonooxyethyl)thiazole + acetate + ammonium + CO2 + gamma-aminobutyrate + 3 H2O + pyruvate in the cytoplasm. thiazole phosphate synthesis (ribose 5-phosphate), no gene assigned. MetaNetX MNXR104860.
- D-xylulose 5-phosphate + H+ + L-cysteine + L-glycine + O-acetyl-L-homoserine → 4-methyl-5-(2-phosphonooxyethyl)thiazole + acetate + ammonium + CO2 + gamma-aminobutyrate + 3 H2O + pyruvate in the cytoplasm. thiazole phosphate synthesis (xylulose 5-phosphate), no gene assigned. MetaNetX MNXR104859.
- (sulfur carrier)-H + L-cysteine ⇌ L-alanine + (sulfur carrier)-SH in the mitochondrion. L-cysteine:sulfur-acceptor sulfurtransferase (EC 2.8.1.7), encoded by NFS1 [YCL017C]. KEGG R11528; MetaNetX MNXR114822. added after new annotation (PR #142)